Model Exported from COBRA Toolbox (h-escoffier/MetabolicMediaLibrary): Transport, nuclear
Organism: Homo sapiens
92 reactions and 54 genes.

reaction | equation | compartment | EC | gene rule | PMID
35CGMP Nuclear Transport | 3,5-Cyclic Guanosine Monophosphate [cytoplasm] <-> 3,5-Cyclic Guanosine Monophosphate [nucleus] | several | - | - | -
Acetyl Coenzyme A Transport, Nuclear | Acetyl Coenzyme A [cytoplasm] <-> Acetyl Coenzyme A [nucleus] | several | - | - | -
Acetylcholin Transport, Nuclear through Pores | Acetylcholine [nucleus] <-> Acetylcholine [cytoplasm] | several | - | - | -
N-Acetylneuraminate Nuclear Import | N-Acetylneuraminate [cytoplasm] -> N-Acetylneuraminate [nucleus] | several | - | - | -
S-Adenosyl-L-Homocysteine Nuclear Transport | S-Adenosyl-L-Homocysteine [cytoplasm] <-> S-Adenosyl-L-Homocysteine [nucleus] | several | - | - | -
S-Adenosyl-L-Methionine Nuclear Transport | S-Adenosyl-L-Methionine [cytoplasm] <-> S-Adenosyl-L-Methionine [nucleus] | several | - | - | -
ATP Diffusion in Nucleus | ATP [cytoplasm] <-> ATP [nucleus] | several | - | - | -
Biocytin Transport, Nuclear | Biocytin [cytoplasm] <-> Biocytin [nucleus] | several | - | - | 16011464, 5867120, 7758201, 8593541
Biotin Transport, Nuclear | Biotin [cytoplasm] <-> Biotin [nucleus] | several | - | - | 16011464, 5867120, 7758201, 8593541
Choline Transport, Nuclear Through Pores | Choline [cytoplasm] <-> Choline [nucleus] | several | - | - | -
Transport of Cytidine-5'-Monophosphate-N-Acetyl-Beta-Neuraminate, Nuclear | Cytidine-5'-Monophosphate-N-Acetyl-Beta-Neuraminate [nucleus] -> Cytidine-5'-Monophosphate-N-Acetyl-Beta-Neuraminate [cytoplasm] | several | - | - | -
CO2 Nuclear Transport via Diffusion | CO2 [nucleus] <-> CO2 [cytoplasm] | several | - | - | -
Transport of Coenzyme A, Nuclear | CoA [cytoplasm] <-> CoA [nucleus] | several | - | - | -
Transport of CTP (Diffusion), Nuclear | Cytidine-5'-Triphosphate [cytoplasm] <-> Cytidine-5'-Triphosphate [nucleus] | several | - | - | -
Cytidine Transport in Nucleus | Cytidine [cytoplasm] <-> Cytidine [nucleus] | several | - | - | -
DATP Diffusion in Nucleus | Deoxyadenosine Triphosphate [cytoplasm] <-> Deoxyadenosine Triphosphate [nucleus] | several | - | - | -
DCTP Diffusion in Nucleus | Deoxycytidine-5'-Triphosphate [cytoplasm] <-> Deoxycytidine-5'-Triphosphate [nucleus] | several | - | - | -
DGTP Diffusion in Nucleus | Deoxyguanosine-5'-Triphosphate [cytoplasm] <-> Deoxyguanosine-5'-Triphosphate [nucleus] | several | - | - | -
Transport of dIDP, Nuclear | Deoxyinosine-5'-Diphosphate [cytoplasm] <-> Deoxyinosine-5'-Diphosphate [nucleus] | several | - | - | -
Transport of dITP, Nuclear | Deoxyinosine-5'-Triphosphate [cytoplasm] <-> Deoxyinosine-5'-Triphosphate [nucleus] | several | - | - | -
Transport of DNAD, Nuclear through Pore | Deamino-Nad+ [cytoplasm] <-> Deamino-Nad+ [nucleus] | several | - | - | -
Transport of dTDP, Nuclear | Deoxythymidine-5'-Diphosphate [cytoplasm] <-> Deoxythymidine-5'-Diphosphate [nucleus] | several | - | - | -
Transport of dTTP, Nuclear | Deoxythymidine-5'-Triphosphate [cytoplasm] <-> Deoxythymidine-5'-Triphosphate [nucleus] | several | - | - | -
Transport of dUDP, Nuclear | Deoxyuridine-5'-Diphosphate [cytoplasm] <-> Deoxyuridine-5'-Diphosphate [nucleus] | several | - | - | -
Transport of dUMP, Nuclear | Deoxyuridine-5'-Monophosphate [cytoplasm] <-> Deoxyuridine-5'-Monophosphate [nucleus] | several | - | - | -
Transport of Deoxyuridine, Nuclear | Deoxyuridine [cytoplasm] <-> Deoxyuridine [nucleus] | several | - | - | -
Transport of Formate, Nuclear | Formate [cytoplasm] <-> Formate [nucleus] | several | - | - | -
Transport of GMP, Nuclear | Guanosine-5'-Monophosphate [cytoplasm] <-> Guanosine-5'-Monophosphate [nucleus] | several | - | - | -
GTP Diffusion in Nucleus | GTP [cytoplasm] <-> GTP [nucleus] | several | - | - | -
Hydrogen Peroxide Nuclear Transport | Hydrogen Peroxide [cytoplasm] <-> Hydrogen Peroxide [nucleus] | several | - | - | 2989289
H2O Transport, Nuclear | H2O [nucleus] <-> H2O [cytoplasm] | several | - | - | -
4-Hydroxyretinoic Acid Transport, Nuclear | 4 Hydroxy Retinoic Acid [cytoplasm] <-> 4 Hydroxy Retinoic Acid [nucleus] | several | - | - | 1503811
Transport of IDP, Nuclear | Inosine-5'-Diphosphate [cytoplasm] <-> Inosine-5'-Diphosphate [nucleus] | several | - | - | -
Transport of ITP, Nuclear | Iinosine-5'-Triphosphate [cytoplasm] <-> Iinosine-5'-Triphosphate [nucleus] | several | - | - | -
Transport of L-Lysine, Nuclear | L-Lysine [cytoplasm] <-> L-Lysine [nucleus] | several | - | - | -
Inositol 1, 3, 4, 5, 6-Pentakisphosphate Nuclear Transport (Diffusion) | Myo-Inositol 1,3,4,5,6-Pentakisphosphate [cytoplasm] <-> Myo-Inositol 1,3,4,5,6-Pentakisphosphate [nucleus] | several | - | - | -
1D-Myo-Inositol 1, 3, 4, 6-Tetrakisphosphate Nuclear Transport (Diffusion) | Myo-Inositol 1,3,4,6-Tetrakisphosphate [cytoplasm] <-> Myo-Inositol 1,3,4,6-Tetrakisphosphate [nucleus] | several | - | - | -
Inositol 1, 4-Bisphosphate Nuclear Transport (Diffusion) | (1R,2R,3R,4R,5R,6S)-2,3,5,6-Tetrahydroxy-4-(Phosphonatooxy)Cyclohexyl Phosphate [cytoplasm] <-> (1R,2R,3R,4R,5R,6S)-2,3,5,6-Tetrahydroxy-4-(Phosphonatooxy)Cyclohexyl Phosphate [nucleus] | several | - | - | -
Inositol 1-Phosphate Nuclear Transport (Diffusion) | 1D-Myo-Inositol 1-Phosphate [cytoplasm] <-> 1D-Myo-Inositol 1-Phosphate [nucleus] | several | - | - | -
Inositol Hexakisphosphate Nuclear Transport (Diffusion) | Myo-Inositol Hexakisphosphate [cytoplasm] <-> Myo-Inositol Hexakisphosphate [nucleus] | several | - | - | -
Transport of NAD, Nuclear Through Pores | NAD+ [nucleus] <-> NAD+ [cytoplasm] | several | - | - | -
Transport of Ammonium ion, Nuclear | Ammonium [cytoplasm] <-> Ammonium [nucleus] | several | - | - | -
Transport of Nicotinate D-Ribonucleotide, Nuclear through Pore | Nicotinate D-Ribonucleotide [cytoplasm] <-> Nicotinate D-Ribonucleotide [nucleus] | several | - | - | -
Transport of Nicotinamide Ribotide, Nuclear through Pore | Nicotinamide Ribotide [cytoplasm] <-> Nicotinamide Ribotide [nucleus] | several | - | - | -
Protein Trimethyl Lysine Transport (Nucleus to Endoplasmatic Reticulum) | Protein N6,N6,N6-Trimethyl-L-Lysine [nucleus] -> Protein N6,N6,N6-Trimethyl-L-Lysine [endoplasmic_reticulum] | several | - | - | -
Transport of peroxide Anion via Diffusion, Nuclear | Superoxide [cytoplasm] <-> Superoxide [nucleus] | several | - | - | 12939409
Transport of Oxygen, Nuclear | Oxygen [cytoplasm] <-> Oxygen [nucleus] | several | - | - | -
4-Oxo-Retinoic Acid Transport, Nuclear | 4-Oxo-13-Cis-Retinoate [cytoplasm] <-> 4-Oxo-13-Cis-Retinoate [nucleus] | several | - | - | 1503811
13-Cis-4-Oxo-Retinoic Acid Transport, Nuclear | 13-Cis-Oxo-Retinoic Acid [cytoplasm] <-> 13-Cis-Oxo-Retinoic Acid [nucleus] | several | - | - | 1503811
Phosphatidate Transport, Nuclear | Phosphatidate [cytoplasm] <-> Phosphatidate [nucleus] | several | - | - | -
Phosphatidylinositol Nuclear Transport (Diffusion) | 1-Phosphatidyl-1D-Myo-Inositol [cytoplasm] <-> 1-Phosphatidyl-1D-Myo-Inositol [nucleus] | several | - | - | -
Phosphatidylinositol 4, 5-Bisphosphate Nuclear Transport (Diffusion) | Phosphatidylinositol 4,5-Bisphosphate [cytoplasm] <-> Phosphatidylinositol 4,5-Bisphosphate [nucleus] | several | - | - | -
Phosphatidylinositol 4-Phosphate Nuclear Transport (Diffusion) | 1-Phosphatidyl-1D-Myo-Inositol 4-Phosphate [cytoplasm] <-> 1-Phosphatidyl-1D-Myo-Inositol 4-Phosphate [nucleus] | several | - | - | -
Peptide (Lysine) Nuclear Transport via Diffusion | Peptidyl-L-Lysine [extracellular] <-> Peptidyl-L-Lysine [nucleus] | several | - | - | -
Phosphate Transport, Nuclear | Orthophosphate [nucleus] <-> Orthophosphate [cytoplasm] | several | - | - | -
5-Diphosphatidylinositol Pentakisphosphate Nuclear Transport (Diffusion) | 5-Diphosphoinositol Pentakisphosphate [cytoplasm] <-> 5-Diphosphoinositol Pentakisphosphate [nucleus] | several | - | - | -
Diphosphatidylinositol Tetrakisphosphate Nuclear Transport (Diffusion) | Diphosphoinositol Tetrakisphosphate [cytoplasm] <-> Diphosphoinositol Tetrakisphosphate [nucleus] | several | - | - | -
Transport of Inorganic Triphosphate  Through Nuclear Pore | Triphosphate [cytoplasm] <-> Triphosphate [nucleus] | several | - | - | -
Retinoate Transport, Nuclear | All-Trans-Retinoate [cytoplasm] <-> All-Trans-Retinoate [nucleus] | several | - | - | 1503811
13-Cis-Retinoic Acid Transport, Nuclear | 13-Cis-Retinoate [cytoplasm] <-> 13-Cis-Retinoate [nucleus] | several | - | - | 1503811
Uridine Transport in Nucleus | Uridine [cytoplasm] <-> Uridine [nucleus] | several | - | - | -
UTP Diffusion in Nucleus | Uridine-5'-TrIphosphate [cytoplasm] <-> Uridine-5'-TrIphosphate [nucleus] | several | - | - | -
Transport Reaction | Diphosphate [cytoplasm] <-> Diphosphate [nucleus] | several | - | - | -
Tanslocation of 1-Alpha, 25-Dihydroxyvitamin D3 to Nucleus | Calcitriol [cytoplasm] -> Calcitriol [nucleus] | several | - | - | 16374421
Transport of GABA | 4-Aminobutanoate [cytoplasm] -> 4-Aminobutanoate [nucleus] | several | - | - | -
Transport of Prostaglandin E3, Intracellular | Prostaglandin-E3 [nucleus] <-> Prostaglandin-E3 [cytoplasm] | several | - | - | -
UDPgalactose Transport (Nuclear) | Uridine-5'-Diphosphate-D-Galactose [cytoplasm] -> Uridine-5'-Diphosphate-D-Galactose [nucleus] | several | - | - | -
Phosphatidylcholine Scramblase | Phosphatidylcholine [cytoplasm] <-> Phosphatidylcholine [nucleus] | several | - | - | -
Choline Phosphate Intracellular Transport | Choline Phosphate [cytoplasm] <-> Choline Phosphate [nucleus] | several | - | - | -
Sphinganine Intracellular Transport | Sphinganine [cytoplasm] <-> Sphinganine [nucleus] | several | - | - | -
Sphingosine Intracellular Transport | Sphingosine [cytoplasm] <-> Sphingosine [nucleus] | several | - | - | -
Transport of Gd1A | N-Acetylneuraminosyl-D-Galactosyl-N-Acetyl-D-Galactosaminyl-(N-Acetylneuraminosyl)-D-Galactosyl-D-Glucosylceramide Dianion [cytoplasm] <-> Gda1 Hs [nucleus] | several | - | - | -
Galactocerebroside Intracellular Transport | D-Galactosyl-N-Acylsphingosine [cytoplasm] <-> D-Galactosyl-N-Acylsphingosine [nucleus] | several | - | - | -
Ceramide Transport Protei | N-Acylsphingosine [cytoplasm] <-> N-Acylsphingosine [nucleus] | several | - | - | -
Transport of Gd1A | N-Acetylneuraminosyl-D-Galactosyl-N-Acetyl-D-Galactosaminyl-(N-Acetylneuraminosyl)-D-Galactosyl-D-Glucosylceramide Dianion [cytoplasm] -> N-Acetylneuraminosyl-D-Galactosyl-N-Acetyl-D-Galactosaminyl-(N-Acetylneuraminosyl)-D-Galactosyl-D-Glucosylceramide Dianion [nucleus] | several | - | - | -
HMR 0984 | Arachidonate [cytoplasm] <-> Arachidonate [nucleus] | several | - | - | -
HMR_1089 | Leukotriene E4 [cytoplasm] <-> Leukotriene E4 [nucleus] | several | - | - | -
HMR_1094 | Leukotriene A4 [cytoplasm] <-> Leukotriene A4 [nucleus] | several | - | - | -
HMR 1095 | H+ [cytoplasm] <-> H+ [nucleus] | several | - | - | -
HMR_2564 | Timnodonic Acid C20:5, N-3 [cytoplasm] <-> Timnodonic Acid C20:5, N-3 [nucleus] | several | - | - | -
Prostaglandin-Endoperoxide Synthase | Oxygen + H+ + NADPH + Timnodonic Acid C20:5, N-3 -> H2O + NADP+ + 18R-Hydroxy-5Z,8Z,11Z,14Z,16E-Eicosapentaenoic Acid | cytoplasm | 1.14.99.1 | PTGS2 or PTGS1 | -
HMR_4538 | 4A-Hydroxytetrahydrobiopterin [cytoplasm] <-> 4A-Hydroxytetrahydrobiopterin [nucleus] | several | - | - | -
HMR 6617 | Reduced Thioredoxin [cytoplasm] <-> Reduced Thioredoxin [nucleus] | several | - | - | -
HMR 6619 | Oxidized Thioredoxin [cytoplasm] <-> Oxidized Thioredoxin [nucleus] | several | - | - | -
HMR_7712 | AMP [cytoplasm] <-> AMP [nucleus] | several | - | - | -
HMR 8476 | Deoxycytidine [cytoplasm] <-> Deoxycytidine [nucleus] | several | - | SLC29A1 or SLC29A2 | 12838422, 12006583, 14747464, 16595656, 17187757, 17279066, 7479738
HMR_8639 | DNA [cytoplasm] <-> DNA [nucleus] | several | - | - | -
HMR_9017 | NADPH [cytoplasm] -> NADPH [nucleus] | several | - | - | -
HMR_9673 | 5,6,7,8-Tetrahydrobiopterin [nucleus] <-> 5,6,7,8-Tetrahydrobiopterin [cytoplasm] | several | - | - | -
HMR 9674 | Diglyceride [nucleus] -> Diglyceride [cytoplasm] | several | - | - | -
HMR_0025 | Activation-PPARA [nucleus] -> Activation-PPARA [cytoplasm] | several | - | ME1 or TRIB3 or SULT2A1 or HMGCS1 or G0S2 or SLC27A1 or GLIPR1 or RGL1 or TNFRSF21 or TIAM2 or PLIN2 or NPAS2 or TXNRD1 | 12505311, 14999402, 19710929, 17604218, 16476485, 18288277, 16503871, 10529898, 11330046
HMR_0030 | Activation-PPARA [cytoplasm] -> Activation-PPARA [nucleus] | several | - | PDK4 or ABCB4 or FAS or SREBF1 or SCD or PLTP or SULT2A1 or CBX1 or CPT1A or APOA5 or EHHADH or ACADM or APOA1 or SLC27A1 or ACACA or HMGCS2 or FADS2 or CD36 or MTTP or PLIN2 or FADS1 or ACSL1 or UGT2B4 or CPT2 or APOA2 or ACOX1 or FABP1 or ABCA1 or PLIN1 or PEX11A or SLC27A4 or GPD1 or ANGPTL4 or FASN or LPL or CIDEA or PNPLA2 or DGAT1 or PDIA2 or CYP4A11 | 12505311, 14999402, 19710929, 17604218, 16476485, 18288277, 16503871, 10529898, 11330046